Cell wall biosynthesis in Propionibacterium acidipropionici ATCC 4875
Subsystem of AGORA 1.03 Propionibacterium acidipropionici ATCC 4875, a genome-scale metabolic model of Propionibacterium acidipropionici ATCC 4875. It holds 30 reactions and 21 genes.

- CMP + 2 H+ + Plasmenylethanolamine ⇌ 1-Alkenyl-2-acylglycerol + CDP-ethanolamine(1-) in the cytosol. R07384, encoded by g.25121.CDS.1008.
- Ethanolamine → acetaldehyde + Ammonium in the cytosol. Ethanolamine ammonia-lyase (EC 4.3.1.7), encoded by g.25121.CDS.2144 or g.25121.CDS.2023 or g.25121.CDS.2131.
- Acetyl-CoA + D-Glucosamine 1-phosphate → N-Acetyl-D-glucosamine 1-phosphate + CoA + H+ in the cytosol. glucosamine-1-phosphate N-acetyltransferase (EC 2.3.1.157, 2.3.1.4), encoded by 1171373.8.peg.1001 or 1171373.8.peg.1408.
- ATP + Ammonium + Undecaprenyl-diphospho-N-acetylmuramoyl-(N-acetylglucosamine)-L-alanyl-D-glutamyl-L-lysyl-D-alanyl-D-alanine → ADP + H+ + phosphate + Undecaprenyl-diphospho-N-acetylmuramoyl-(N-acetylglucosamine)-L-alanyl-D-glutaminyl-L-lysyl-D-alanyl-D-alanine in the cytosol. glutamine synthetase (uaaAgld) (EC 6.3.1.2), encoded by g.25121.CDS.1399 or g.25121.CDS.1902.
- D-Glucosamine 1-phosphate ⇌ D-Glucosamine 6-phosphate in the cytosol. phosphoglucosamine mutase (EC 5.4.2.10), encoded by 1171373.8.peg.2476.
- dTDP-4-dehydro-6-deoxy-alpha-D-glucose(2-) → dTDP-4-dehydro-6-deoxy-L-mannose(2-) in the cytosol. DTDP-4-Dehydrorhamnose 3, 5-Epimerase (EC 5.1.3.13), encoded by g.25121.CDS.957.
- Myristoyllipoteichoic acid (n=24), linked, unsubstituted + 24 UDP-N-acetyl-alpha-D-glucosamine(2-) ⇌ 24 H+ + Myristoyllipoteichoic acid (n=24), linked, N-acetyl-D-glucosamine + 24 UDP in the cytosol. myristoyl-lipoteichoic acid synthesis (n=24), linked, N-acetylglucosamine substituted, encoded by g.25121.CDS.1208.
- Palmitoyllipoteichoic acid (n=24), linked, unsubstituted + 24 UDP-N-acetyl-alpha-D-glucosamine(2-) ⇌ 24 H+ + Palmitoyllipoteichoic acid (n=24), linked, N-acetyl-D-glucosamine + 24 UDP in the cytosol. palmitoyl-lipoteichoic acid synthesis (n=24), linked, N-acetylglucosamine substituted, encoded by g.25121.CDS.1208.
- Stearoyllipoteichoic acid (n=24), linked, unsubstituted + 24 UDP-N-acetyl-alpha-D-glucosamine(2-) ⇌ 24 H+ + Stearoyllipoteichoic acid (n=24), linked, N-acetyl-D-glucosamine + 24 UDP in the cytosol. stearoyl-lipoteichoic acid synthesis (n=24), linked, N-acetylglucosamine substituted, encoded by g.25121.CDS.1208.
- Anteisopentadecanoyllipoteichoic acid (n=24), linked, unsubstituted + 24 UDP-N-acetyl-alpha-D-glucosamine(2-) ⇌ Anteisopentadecanoyllipoteichoic acid (n=24), linked, N-acetyl-D-glucosamine + 24 H+ + 24 UDP in the cytosol. anteisopentadecanoyl-lipoteichoic acid synthesis (n=24), linked, N-acetylglucosamine substituted, encoded by g.25121.CDS.1208.
- Anteisoheptadecanoyllipoteichoic acid (n=24), linked, unsubstituted + 24 UDP-N-acetyl-alpha-D-glucosamine(2-) ⇌ Anteisoheptadecanoyllipoteichoic acid (n=24), linked, N-acetyl-D-glucosamine + 24 H+ + 24 UDP in the cytosol. anteisoheptadecanoyl-lipoteichoic acid synthesis (n=24), linked, N-acetylglucosamine substituted, encoded by g.25121.CDS.1208.
- Isotetradecanoyllipoteichoic acid (n=24), linked, unsubstituted + 24 UDP-N-acetyl-alpha-D-glucosamine(2-) ⇌ 24 H+ + Isotetradecanoyllipoteichoic acid (n=24), linked, N-acetyl-D-glucosamine + 24 UDP in the cytosol. isotetradecanoyl-lipoteichoic acid synthesis (n=24), linked, N-acetylglucosamine substituted, encoded by g.25121.CDS.1208.
- Isopentadecanoyllipoteichoic acid (n=24), linked, unsubstituted + 24 UDP-N-acetyl-alpha-D-glucosamine(2-) ⇌ 24 H+ + Isopentadecanoyllipoteichoic acid (n=24), linked, N-acetyl-D-glucosamine + 24 UDP in the cytosol. isopentadecanoyl-lipoteichoic acid synthesis (n=24), linked, N-acetylglucosamine substituted, encoded by g.25121.CDS.1208.
- Isohexadecanoyllipoteichoic acid (n=24), linked, unsubstituted + 24 UDP-N-acetyl-alpha-D-glucosamine(2-) ⇌ 24 H+ + Isohexadecanoyllipoteichoic acid (n=24), linked, N-acetyl-D-glucosamine + 24 UDP in the cytosol. isohexadecanoyl-lipoteichoic acid synthesis (n=24), linked, N-acetylglucosamine substituted, encoded by g.25121.CDS.1208.
- Isoheptadecanoyllipoteichoic acid (n=24), linked, unsubstituted + 24 UDP-N-acetyl-alpha-D-glucosamine(2-) ⇌ 24 H+ + Isoheptadecanoyllipoteichoic acid (n=24), linked, N-acetyl-D-glucosamine + 24 UDP in the cytosol. isoheptadecanoyl-lipoteichoic acid synthesis (n=24), linked, N-acetylglucosamine substituted, encoded by g.25121.CDS.1208.
- H+ + NADPH + UDP-N-acetyl-3-O-(1-carboxyvinyl)-D-glucosamine → NADP+ + UDP-N-acetylmuramate in the cytosol. UDP-N-acetylenolpyruvoylglucosamine reductase (EC 1.3.1.98), encoded by g.25121.CDS.2053.
- L-alanine + ATP + UDP-N-acetylmuramate → ADP + H+ + phosphate + UDP-N-acetylmuramoyl-L-alanine in the cytosol. UDP-N-acetylmuramoyl-L-alanine synthetase (EC 6.3.2.8), encoded by g.25121.CDS.1353.
- ATP + D-Glutamate + UDP-N-acetylmuramoyl-L-alanine → ADP + H+ + phosphate + UDP-N-acetylmuramoyl-L-alanyl-D-glutamate in the cytosol. UDP-N-acetylmuramoyl-L-alanyl-D-glutamate synthetase (EC 6.3.2.9), encoded by g.25121.CDS.1719.
- meso-2,6-Diaminoheptanedioate + ATP + UDP-N-acetylmuramoyl-L-alanyl-D-glutamate → ADP + H+ + phosphate + UDP-N-acetylmuramoyl-L-alanyl-D-gamma-glutamyl-meso-2,6-diaminopimelate in the cytosol. UDP-N-acetylmuramoyl-L-alanyl-D-glutamyl-meso-2,6-diaminopimelate synthetase (EC 6.3.2.13), encoded by g.25121.CDS.1773.
- D-Alanyl-D-alanine + ATP + UDP-N-acetylmuramoyl-L-alanyl-D-gamma-glutamyl-meso-2,6-diaminopimelate → ADP + H+ + phosphate + UDP-N-acetylmuramoyl-L-alanyl-D-glutamyl-meso-2,6-diaminopimeloyl-D-alanyl-D-alanine in the cytosol. UDP-N-acetylmuramoyl-L-alanyl-D-glutamyl-meso-2,6-diaminopimeloyl-D-alanyl-D-alanine synthetase (EC 6.3.2.10), encoded by unknown gene.
- Undecaprenyl phosphate + UDP-N-acetylmuramoyl-L-alanyl-D-glutamyl-meso-2,6-diaminopimeloyl-D-alanyl-D-alanine → Undecaprenyl-diphospho-N-acetylmuramoyl-L-alanyl-D-glutamyl-meso-2,6-diaminopimeloyl-D-alanyl-D-alanine + UMP in the cytosol. phospho-N-acetylmuramoyl-pentapeptide-transferase (meso-2,6-diaminopimelate) (EC 2.7.8.13), encoded by g.25121.CDS.1008.
- UDP-N-acetyl-alpha-D-glucosamine(2-) + Undecaprenyl-diphospho-N-acetylmuramoyl-L-alanyl-D-glutamyl-meso-2,6-diaminopimeloyl-D-alanyl-D-alanine → H+ + Undecaprenyl-diphospho-N-acetylmuramoyl-(N-acetylglucosamine)-L-ala-D-glu-meso-2,6-diaminopimeloyl-D-ala-D-ala + UDP in the cytosol. UDP-N-acetylglucosamine-N-acetylmuramyl-(pentapeptide)pyrophosphoryl-undecaprenol N-acetylglucosamine transferase (EC 2.4.1.227), encoded by g.25121.CDS.1054.
- ATP + Ammonium + Undecaprenyl-diphospho-N-acetylmuramoyl-(N-acetylglucosamine)-L-ala-D-glu-meso-2,6-diaminopimeloyl-D-ala-D-ala → ADP + H+ + phosphate + Undecaprenyl-diphospho-N-acetylmuramoyl-(N-acetylglucosamine)-L-alanyl-D-glutaminyl-meso-2,6-diaminopimeloyl-D-alanyl-D-alanine in the cytosol. glutamine synthetase (uaagmda) (EC 6.3.1.2), encoded by g.25121.CDS.1902 or g.25121.CDS.1399.
- Peptidoglycan polymer (n-1 subunits) + H+ + Undecaprenyl-diphospho-N-acetylmuramoyl-(N-acetylglucosamine)-L-ala-D-glu-meso-2,6-diaminopimeloyl-D-ala-D-ala → Peptidoglycan polymer (n subunits) + CO2 + Undecaprenyl diphosphate in the cytosol. Peptidoglycan subunit synthesis, encoded by g.25121.CDS.578 or g.25121.CDS.568 or g.25121.CDS.2174.
- H2O + Undecaprenyl diphosphate → H+ + phosphate + Undecaprenyl phosphate in the cytosol. undecaprenyl-diphosphatase, encoded by g.25121.CDS.3033 or g.25121.CDS.2575.
- UDP-N-acetyl-alpha-D-glucosamine(2-) + Undecaprenyl phosphate → UMP + Undecaprenyl diphospho N-acetyl-glucosamine in the cytosol. UDP-N-acetylglucosamine:undecaprenylphosphate N-acetylglucosamine -1-phosphate transferase, encoded by g.25121.CDS.1208.
- UDP-N-acetylmuramoyl-L-alanyl-gamma-D-glutamyl-L-lysyl-D-alanyl-D-alanine + Undecaprenyl phosphate → Undecaprenyl-diphospho-N-acetylmuramoyl-L-alanyl-gamma-D-glutamyl-L-lysyl-D-alanyl-D-alanine + UMP in the cytosol. phospho-N-acetylmuramoyl-pentapeptide-transferase (gamma-glutamate) (EC 2.7.8.13), encoded by g.25121.CDS.1008.
- Undecaprenyl-diphospho-N-acetylmuramoyl-L-alanyl-gamma-D-glutamyl-L-lysyl-D-alanyl-D-alanine + UDP-N-acetyl-alpha-D-glucosamine(2-) → H+ + Undecaprenyl-diphospho-N-acetylmuramoyl-(N-acetylglucosamine)-L-alanyl-gamma-D-glutamyl-L-lysyl-D-alanyl-D-alanine + UDP in the cytosol. UDP-N-acetylglucosamine-N-acetylmuramyl-(pentapeptide)pyrophosphoryl-undecaprenol N-acetylglucosamine transferase (EC 2.4.1.227), encoded by g.25121.CDS.1054.
- ATP + Ammonium + Undecaprenyl-diphospho-N-acetylmuramoyl-(N-acetylglucosamine)-L-alanyl-gamma-D-glutamyl-L-lysyl-D-alanyl-D-alanine → ADP + H+ + phosphate + Undecaprenyl-diphospho-N-acetylmuramoyl-(N-acetylglucosamine)-L-alanyl-D-isoglutaminyl-L-lysyl-D-alanyl-D-alanine in the cytosol. glutamine synthetase (uaaGgla) (EC 6.3.1.2, 6.3.5.-), encoded by g.25121.CDS.1902 or g.25121.CDS.1399.
- Farnesyl diphosphate + 8 Isopentenyl diphosphate → 8 Diphosphate + Undecaprenyl diphosphate in the cytosol. Undecaprenyl diphosphate synthase (EC 2.5.1, 2.5.1.31, 2.5.1.), encoded by unknown gene.

Genes: g.25121.CDS.1208, g.25121.CDS.1008, g.25121.CDS.2144, g.25121.CDS.2023, g.25121.CDS.2131, 1171373.8.peg.1001, 1171373.8.peg.1408, g.25121.CDS.1399, g.25121.CDS.1902, g.25121.CDS.578, g.25121.CDS.568, g.25121.CDS.2174, 1171373.8.peg.2476, g.25121.CDS.957, g.25121.CDS.1773, g.25121.CDS.1054, g.25121.CDS.1719, g.25121.CDS.1353, g.25121.CDS.2053, g.25121.CDS.3033, g.25121.CDS.2575